blankName (SysBioChalmers/Yarrowia_Multifactor): Inositol phosphate metabolism
Organism: Yarrowia lipolytica CLIB122
79 reactions and 27 genes.

reaction | equation | compartment | EC | gene rule | PMID
phosphatidylinositol 4-kinase | ATP [vacuolar membrane] + 1-phosphatidyl-1D-myo-inositol [vacuolar membrane] + 8.65694 prot_Q6CI19 [cytoplasm] -> 1-phosphatidyl-1D-myo-inositol 4-phosphate [vacuolar membrane] + ADP [vacuolar membrane] + H+_p+1 [vacuolar membrane] | several | - | YALI0A02453g | -
PI 4,5-P2 phospholipase C | 1-phosphatidyl-1D-myo-inositol 4,5-bisphosphate + H2O + 0.0343943 prot_Q6CD33 -> H+_p+1 + diglyceride + 1D-myo-inositol 1,4,5-trisphosphate | cytoplasm | - | YALI0C04180g | -
diphosphoinositol-1,3,4,6-tetrakisphosphate synthase | 5 H+_p+1 + ATP + 2 phosphate + myo-inositol 1,3,4,5,6-pentakisphosphate + 1065.41 prot_Q6C1R8 -> ADP + 5,6-bis(diphospho)-1D-myo-inositol tetrakisphosphate + 2 H2O | cytoplasm | - | YALI0F14025g | -
diphosphoinositol-1,3,4,6-tetrakisphosphate diphosphohydrolase | 5,6-bis(diphospho)-1D-myo-inositol tetrakisphosphate + 3 H2O + 12.7374 prot_Q6CHV1 -> 6 H+_p+1 + 3 phosphate + myo-inositol 1,3,4,5,6-pentakisphosphate | cytoplasm | - | YALI0A04675g | -
4PP-IP5 depyrophosphorylation to IP6 (reversible) | 2 H+_p+1 + myo-inositol hexakisphosphate + phosphate + 2.8813 prot_Q6CES1 -> 4-diphospho-1D-myo-inositol pentakisphosphate + H2O | cytoplasm | - | YALI0B13464g | -
4PP-IP5 depyrophosphorylation to IP6 | 4-diphospho-1D-myo-inositol pentakisphosphate + H2O + 2.84236 prot_Q6CES1 -> 2 H+_p+1 + myo-inositol hexakisphosphate + phosphate | cytoplasm | - | YALI0B13464g | -
4PP-IP5 depyrophosphorylation to IP6 (reversible) | 2 H+_p+1 + myo-inositol hexakisphosphate + phosphate + 0.944782 prot_Q6CHV1 -> 4-diphospho-1D-myo-inositol pentakisphosphate + H2O | cytoplasm | - | YALI0A04675g | -
4PP-IP5 depyrophosphorylation to IP6 | 4-diphospho-1D-myo-inositol pentakisphosphate + H2O + 2.71927 prot_Q6CHV1 -> 2 H+_p+1 + myo-inositol hexakisphosphate + phosphate | cytoplasm | - | YALI0A04675g | -
4PP-IP5 pyrophosphorylation to 4,5-PP2-IP4 | 2 H+_p+1 + 4-diphospho-1D-myo-inositol pentakisphosphate + ATP + 3.60898 prot_Q6C1R8 -> 4,5-bis(diphospho)-1D-myo-inositol tetrakisphosphate + ADP + H2O | cytoplasm | - | YALI0F14025g | -
5PP-IP5 pyrophosphorylation to 4,5-PP2-IP4 (reversible) | 4,5-bis(diphospho)-1D-myo-inositol tetrakisphosphate + H2O + 10.9864 prot_Q6CES1 -> 2 H+_p+1 + 5-diphospho-1D-myo-inositol pentakisphosphate + phosphate | cytoplasm | - | YALI0B13464g | -
5-diphosphoinositol-1,2,3,4,6-pentakisphosphate synthase | H+_p+1 + myo-inositol hexakisphosphate + ATP + 3.55927 prot_Q6C1R8 -> ADP + 5-diphospho-1D-myo-inositol pentakisphosphate | cytoplasm | - | YALI0F14025g | -
5-diphosphoinositol-1,2,3,4,6-pentakisphosphate diphosphohydrolase | 5-diphospho-1D-myo-inositol pentakisphosphate + H2O + 2.71927 prot_Q6CHV1 -> 2 H+_p+1 + myo-inositol hexakisphosphate + phosphate | cytoplasm | - | YALI0A04675g | -
5PP-IP5 pyrophosphorylation to 4,5-PP2-IP4 | 2 H+_p+1 + 5-diphospho-1D-myo-inositol pentakisphosphate + phosphate + 2.84236 prot_Q6CES1 -> 4,5-bis(diphospho)-1D-myo-inositol tetrakisphosphate + H2O | cytoplasm | - | YALI0B13464g | -
5PP-IP5 pyrophosphorylation to 5,6-PP2-IP4 | 2 H+_p+1 + 5-diphospho-1D-myo-inositol pentakisphosphate + phosphate + 2.84236 prot_Q6CES1 -> 5,6-bis(diphospho)-1D-myo-inositol tetrakisphosphate + H2O | cytoplasm | - | YALI0B13464g | -
5PP-IP5 pyrophosphorylation to 5,6-PP2-IP4 (reversible) | 5,6-bis(diphospho)-1D-myo-inositol tetrakisphosphate + H2O + 10.9864 prot_Q6CES1 -> 2 H+_p+1 + 5-diphospho-1D-myo-inositol pentakisphosphate + phosphate | cytoplasm | - | YALI0B13464g | -
6PP-IP5 depyrophosphorylation to IP6 (reversible) | 2 H+_p+1 + myo-inositol hexakisphosphate + phosphate + 2.8813 prot_Q6CES1 -> 6-diphospho-1D-myo-inositol pentakisphosphate + H2O | cytoplasm | - | YALI0B13464g | -
6PP-IP5 depyrophosphorylation to IP6 | 6-diphospho-1D-myo-inositol pentakisphosphate + H2O + 2.84236 prot_Q6CES1 -> 2 H+_p+1 + myo-inositol hexakisphosphate + phosphate | cytoplasm | - | YALI0B13464g | -
6PP-IP5 depyrophosphorylation to IP6 (reversible) | 2 H+_p+1 + myo-inositol hexakisphosphate + phosphate + 0.944782 prot_Q6CHV1 -> 6-diphospho-1D-myo-inositol pentakisphosphate + H2O | cytoplasm | - | YALI0A04675g | -
6PP-IP5 depyrophosphorylation to IP6 | 6-diphospho-1D-myo-inositol pentakisphosphate + H2O + 2.71927 prot_Q6CHV1 -> 2 H+_p+1 + myo-inositol hexakisphosphate + phosphate | cytoplasm | - | YALI0A04675g | -
6PP-IP5 pyrophosphorylation to 5,6-PP2-IP4 | 2 H+_p+1 + ATP + 6-diphospho-1D-myo-inositol pentakisphosphate + 3.60898 prot_Q6C1R8 -> ADP + 5,6-bis(diphospho)-1D-myo-inositol tetrakisphosphate + H2O | cytoplasm | - | YALI0F14025g | -
PI 3-P phosphatase | H2O [endoplasmic reticulum membrane] + 1-phosphatidyl-1D-myo-inositol 3-phosphate [endoplasmic reticulum membrane] + 0.0229488 prot_Q6CA45 [cytoplasm] -> phosphate [endoplasmic reticulum membrane] + 1-phosphatidyl-1D-myo-inositol [endoplasmic reticulum membrane] | several | - | YALI0D05995g | -
lysoPI acyltransferase, ER membrane (reversible) | 1-phosphatidyl-1D-myo-inositol [endoplasmic reticulum membrane] + CoA [endoplasmic reticulum membrane] + 0.39284 prot_Q6C336 [cytoplasm] -> sn-2-acyl-1-lysophosphatidylinositol [endoplasmic reticulum membrane] + acyl-CoA [endoplasmic reticulum membrane] | several | - | YALI0F02937g | -
lysoPI acyltransferase, ER membrane | sn-2-acyl-1-lysophosphatidylinositol [endoplasmic reticulum membrane] + acyl-CoA [endoplasmic reticulum membrane] + 0.921262 prot_Q6C336 [cytoplasm] -> 1-phosphatidyl-1D-myo-inositol [endoplasmic reticulum membrane] + CoA [endoplasmic reticulum membrane] | several | - | YALI0F02937g | -
PI 3-P phosphatase | H2O [Golgi membrane] + 1-phosphatidyl-1D-myo-inositol 3-phosphate [Golgi membrane] + 0.0229488 prot_Q6CA45 [cytoplasm] -> phosphate [Golgi membrane] + 1-phosphatidyl-1D-myo-inositol [Golgi membrane] | several | - | YALI0D05995g | -
inositolphosphotransferase | mannosylinositol phosphorylceramide A (C24) [Golgi] + 1-phosphatidyl-1D-myo-inositol [Golgi membrane] + 1.89715 prot_Q6C5P1 [cytoplasm] -> inositol phosphomannosylinositol phosphoceramide A (C24) [Golgi] + diglyceride [Golgi membrane] | several | - | YALI0E16434g | - Closed in the default model.
inositolphosphotransferase | mannosylinositol phosphorylceramide A (C26) [Golgi] + 1-phosphatidyl-1D-myo-inositol [Golgi membrane] + 1.92625 prot_Q6C5P1 [cytoplasm] -> inositol phosphomannosylinositol phosphoceramide A (C26) [Golgi] + diglyceride [Golgi membrane] | several | - | YALI0E16434g | - Closed in the default model.
inositolphosphotransferase | mannosylinositol phosphorylceramide B' (C24) [Golgi] + 1-phosphatidyl-1D-myo-inositol [Golgi membrane] + 1.83669 prot_Q6C5P1 [cytoplasm] -> inositol phosphomannosylinositol phosphoceramide B' (C24) [Golgi] + diglyceride [Golgi membrane] | several | - | YALI0E16434g | - Closed in the default model.
inositolphosphotransferase | mannosylinositol phosphorylceramide B' (C26) [Golgi] + 1-phosphatidyl-1D-myo-inositol [Golgi membrane] + 1.86851 prot_Q6C5P1 [cytoplasm] -> inositol phosphomannosylinositol phosphoceramide B' (C26) [Golgi] + diglyceride [Golgi membrane] | several | - | YALI0E16434g | - Closed in the default model.
inositolphosphotransferase | mannosylinositol phosphorylceramide B (C24) [Golgi] + 1-phosphatidyl-1D-myo-inositol [Golgi membrane] + 1.87954 prot_Q6C5P1 [cytoplasm] -> inositol phosphomannosylinositol phosphoceramide B (C24) [Golgi] + diglyceride [Golgi membrane] | several | - | YALI0E16434g | - Closed in the default model.
inositolphosphotransferase | mannosylinositol phosphorylceramide B (C26) [Golgi] + 1-phosphatidyl-1D-myo-inositol [Golgi membrane] + 1.90934 prot_Q6C5P1 [cytoplasm] -> inositol phosphomannosylinositol phosphoceramide B (C26) [Golgi] + diglyceride [Golgi membrane] | several | - | YALI0E16434g | - Closed in the default model.
inositolphosphotransferase | mannosylinositol phosphorylceramide C (C24) [Golgi] + 1-phosphatidyl-1D-myo-inositol [Golgi membrane] + 1.81439 prot_Q6C5P1 [cytoplasm] -> inositol phosphomannosylinositol phosphoceramide C (C24) [Golgi] + diglyceride [Golgi membrane] | several | - | YALI0E16434g | - Closed in the default model.
inositolphosphotransferase | mannosylinositol phosphorylceramide C (C26) [Golgi] + 1-phosphatidyl-1D-myo-inositol [Golgi membrane] + 1.84705 prot_Q6C5P1 [cytoplasm] -> inositol phosphomannosylinositol phosphoceramide C (C26) [Golgi] + diglyceride [Golgi membrane] | several | - | YALI0E16434g | - Closed in the default model.
inositolphosphotransferase | mannosylinositol phosphorylceramide D (C24) [Golgi] + 1-phosphatidyl-1D-myo-inositol [Golgi membrane] + 1.84488 prot_Q6C5P1 [cytoplasm] -> inositol phosphomannosylinositol phosphoceramide D (C24) [Golgi] + diglyceride [Golgi membrane] | several | - | YALI0E16434g | - Closed in the default model.
inositolphosphotransferase | mannosylinositol phosphorylceramide D (C26) [Golgi] + 1-phosphatidyl-1D-myo-inositol [Golgi membrane] + 1.87597 prot_Q6C5P1 [cytoplasm] -> inositol phosphomannosylinositol phosphoceramide D (C26) [Golgi] + diglyceride [Golgi membrane] | several | - | YALI0E16434g | - Closed in the default model.
IPC synthase | ceramide-2'-(C24) [Golgi] + 1-phosphatidyl-1D-myo-inositol [Golgi membrane] + 0.0080988 prot_Q6C5P1 [cytoplasm] -> diglyceride [Golgi membrane] + inositol-P-ceramide B'-(C24) [Golgi] | several | - | YALI0E16434g | - Closed in the default model.
IPC synthase | ceramide-2'-(C26) [Golgi] + 1-phosphatidyl-1D-myo-inositol [Golgi membrane] + 0.0080988 prot_Q6C5P1 [cytoplasm] -> diglyceride [Golgi membrane] + inositol-P-ceramide B'-(C26) [Golgi] | several | - | YALI0E16434g | - Closed in the default model.
IPC synthase | ceramide-3-(C24) [Golgi] + 1-phosphatidyl-1D-myo-inositol [Golgi membrane] + 0.0080988 prot_Q6C5P1 [cytoplasm] -> diglyceride [Golgi membrane] + inositol-P-ceramide C-(C24) [Golgi] | several | - | YALI0E16434g | - Closed in the default model.
IPC synthase | ceramide-3-(C26) [Golgi] + 1-phosphatidyl-1D-myo-inositol [Golgi membrane] + 0.0080988 prot_Q6C5P1 [cytoplasm] -> diglyceride [Golgi membrane] + inositol-P-ceramide C-(C26) [Golgi] | several | - | YALI0E16434g | - Closed in the default model.
IPC synthase | ceramide-1-(C24) [Golgi] + 1-phosphatidyl-1D-myo-inositol [Golgi membrane] + 0.0080988 prot_Q6C5P1 [cytoplasm] -> diglyceride [Golgi membrane] + inositol-P-ceramide A-(C24) [Golgi] | several | - | YALI0E16434g | - Closed in the default model.
IPC synthase | ceramide-1-(C26) [Golgi] + 1-phosphatidyl-1D-myo-inositol [Golgi membrane] + 0.0080988 prot_Q6C5P1 [cytoplasm] -> diglyceride [Golgi membrane] + inositol-P-ceramide A-(C26) [Golgi] | several | - | YALI0E16434g | - Closed in the default model.
IPC synthase | ceramide-2-(C24) [Golgi] + 1-phosphatidyl-1D-myo-inositol [Golgi membrane] + 0.0080988 prot_Q6C5P1 [cytoplasm] -> diglyceride [Golgi membrane] + inositol-P-ceramide B-(C24) [Golgi] | several | - | YALI0E16434g | - Closed in the default model.
IPC synthase | ceramide-2-(C26) [Golgi] + 1-phosphatidyl-1D-myo-inositol [Golgi membrane] + 0.0080988 prot_Q6C5P1 [cytoplasm] -> diglyceride [Golgi membrane] + inositol-P-ceramide B-(C26) [Golgi] | several | - | YALI0E16434g | - Closed in the default model.
IPC synthase | ceramide-4-(C24) [Golgi] + 1-phosphatidyl-1D-myo-inositol [Golgi membrane] + 0.0080988 prot_Q6C5P1 [cytoplasm] -> diglyceride [Golgi membrane] + inositol-P-ceramide D-(C24) [Golgi] | several | - | YALI0E16434g | - Closed in the default model.
IPC synthase | ceramide-4-(C26) [Golgi] + 1-phosphatidyl-1D-myo-inositol [Golgi membrane] + 0.0080988 prot_Q6C5P1 [cytoplasm] -> diglyceride [Golgi membrane] + inositol-P-ceramide D-(C26) [Golgi] | several | - | YALI0E16434g | - Closed in the default model.
phosphatidylinositol 4-kinase | ATP [Golgi membrane] + 1-phosphatidyl-1D-myo-inositol [Golgi membrane] + 10.8442 prot_Q6CFY9 [cytoplasm] -> ADP [Golgi membrane] + 1-phosphatidyl-1D-myo-inositol 4-phosphate [Golgi membrane] + H+_p+1 [Golgi membrane] | several | - | YALI0B02376g | -
PI 4-P phosphatase | H2O [Golgi membrane] + 1-phosphatidyl-1D-myo-inositol 4-phosphate [Golgi membrane] + 0.0229488 prot_Q6CA45 [cytoplasm] -> phosphate [Golgi membrane] + 1-phosphatidyl-1D-myo-inositol [Golgi membrane] | several | - | YALI0D05995g | -
phosphatidylinositol 4-kinase | ATP [Golgi membrane] + 1-phosphatidyl-1D-myo-inositol [Golgi membrane] + 2.20427 prot_Q6C5U1 [cytoplasm] -> ADP [Golgi membrane] + 1-phosphatidyl-1D-myo-inositol 4-phosphate [Golgi membrane] + H+_p+1 [Golgi membrane] | several | - | YALI0E15180g | -
PI 3,5-P2 phosphatase | 1-phosphatidyl-1D-myo-inositol 3,5-bisphosphate + H2O + 2.9876 prot_Q6CA28 -> 1-phosphatidyl-1D-myo-inositol 3-phosphate + phosphate | cytoplasm | - | YALI0D06413g | -
PI 3-P phosphatase | 1-phosphatidyl-1D-myo-inositol 3-phosphate + H2O + 2.9876 prot_Q6CA28 -> 1-phosphatidyl-1D-myo-inositol + phosphate | cytoplasm | - | YALI0D06413g | -
PI 4,5-P2 phosphatase | 1-phosphatidyl-1D-myo-inositol 4,5-bisphosphate + H2O + 2.9876 prot_Q6CA28 -> 1-phosphatidyl-1D-myo-inositol 4-phosphate + phosphate | cytoplasm | - | YALI0D06413g | -
PI 4-P phosphatase | 1-phosphatidyl-1D-myo-inositol 4-phosphate + H2O + 2.9876 prot_Q6CA28 -> 1-phosphatidyl-1D-myo-inositol + phosphate | cytoplasm | - | YALI0D06413g | -
PI 4,5-P2 phosphatase | H2O [endoplasmic reticulum membrane] + 1-phosphatidyl-1D-myo-inositol 4,5-bisphosphate [endoplasmic reticulum membrane] + 0.765337 prot_Q6C1Z2 [cytoplasm] -> phosphate [endoplasmic reticulum membrane] + 1-phosphatidyl-1D-myo-inositol 4-phosphate [endoplasmic reticulum membrane] | several | - | YALI0F12177g | -
PI 4-P phosphatase | H2O [endoplasmic reticulum membrane] + 1-phosphatidyl-1D-myo-inositol 4-phosphate [endoplasmic reticulum membrane] + 0.0229488 prot_Q6CA45 [cytoplasm] -> phosphate [endoplasmic reticulum membrane] + 1-phosphatidyl-1D-myo-inositol [endoplasmic reticulum membrane] | several | - | YALI0D05995g | -
myo-inositol-1-phosphate synthase | D-glucose 6-phosphate + 1.6829 prot_Q6CFS3 -> 1D-myo-inositol 1-phosphate | cytoplasm | - | YALI0B04312g | -
myo-inositol 1-phosphatase | H2O + 1D-myo-inositol 1-phosphate + 3.71582 prot_Q6CAB0 -> phosphate + myo-inositol | cytoplasm | - | YALI0D04378g | -
phosphatidylinositol 4-kinase | 1-phosphatidyl-1D-myo-inositol [nucleus] + ATP [nucleus] + 10.8442 prot_Q6CFY9 [cytoplasm] -> 1-phosphatidyl-1D-myo-inositol 4-phosphate [nucleus] + H+_p+1 [nucleus] + ADP [nucleus] | several | - | YALI0B02376g | -
phosphatidylinositol-4-phosphate 5-kinase | 1-phosphatidyl-1D-myo-inositol 4-phosphate [nucleus] + ATP [nucleus] + 22.8431 prot_Q6C0L8 [cytoplasm] -> 1-phosphatidyl-1D-myo-inositol 4,5-bisphosphate [nucleus] + H+_p+1 [nucleus] + ADP [nucleus] | several | - | YALI0F23573g | -
PI 4,5-P2 phospholipase C | 1-phosphatidyl-1D-myo-inositol 4,5-bisphosphate [nucleus] + H2O [nucleus] + 0.0343943 prot_Q6CD33 [cytoplasm] -> diglyceride [nucleus] + H+_p+1 [nucleus] + 1D-myo-inositol 1,4,5-trisphosphate [nucleus] | several | - | YALI0C04180g | -
inositol-1,3,4,5,6-pentakisphosphate 2-kinase | ATP [nucleus] + H+_p+1 [nucleus] + myo-inositol 1,3,4,5,6-pentakisphosphate [nucleus] + 12.4667 prot_Q6C6Q7 [cytoplasm] -> ADP [nucleus] + myo-inositol hexakisphosphate [nucleus] | several | - | YALI0E07161g | -
inositol-1,3,4,5-triphosphate 6-kinase, nucleus | ATP [nucleus] + H+_p+1 [nucleus] + 1D-myo-inositol 1,3,4,5-tetrakisphosphate [nucleus] + 0.908235 prot_Q6CF09 [cytoplasm] -> myo-inositol 1,3,4,5,6-pentakisphosphate [nucleus] + ADP [nucleus] | several | - | YALI0B11286g | -
inositol-1,4,5,6- tetrakisphosphate 3-kinase, nucleus | ATP [nucleus] + H+_p+1 [nucleus] + 1D-myo-inositol 1,4,5,6-tetrakisphosphate [nucleus] + 0.908235 prot_Q6CF09 [cytoplasm] -> myo-inositol 1,3,4,5,6-pentakisphosphate [nucleus] + ADP [nucleus] | several | - | YALI0B11286g | -
inositol-1,4,5-triphosphate 6-kinase, nucleus | ATP [nucleus] + H+_p+1 [nucleus] + 1D-myo-inositol 1,4,5-trisphosphate [nucleus] + 222.194 prot_Q6CF09 [cytoplasm] -> ADP [nucleus] + 1D-myo-inositol 1,4,5,6-tetrakisphosphate [nucleus] | several | - | YALI0B11286g | -
inositol-1,4,5-trisphosphate 3-kinase, nucleus | ATP [nucleus] + H+_p+1 [nucleus] + 1D-myo-inositol 1,4,5-trisphosphate [nucleus] + 222.194 prot_Q6CF09 [cytoplasm] -> ADP [nucleus] + 1D-myo-inositol 1,3,4,5-tetrakisphosphate [nucleus] | several | - | YALI0B11286g | -
phosphatidylinositol 3-kinase | ATP [vacuolar membrane] + 1-phosphatidyl-1D-myo-inositol [vacuolar membrane] + 32.8126 prot_Q6C299 [cytoplasm] -> 1-phosphatidyl-1D-myo-inositol 3-phosphate [vacuolar membrane] + ADP [vacuolar membrane] + H+_p+1 [vacuolar membrane] | several | - | YALI0F09559g | -
1-phosphatidylinositol-3-phosphate 5-kinase | 1-phosphatidyl-1D-myo-inositol 3-phosphate [vacuolar membrane] + ATP [vacuolar membrane] + 0.0380221 prot_Q6C473 [cytoplasm] -> 1-phosphatidyl-1D-myo-inositol 3,5-bisphosphate [vacuolar membrane] + ADP [vacuolar membrane] + H+_p+1 [vacuolar membrane] | several | - | YALI0E29161g | -
PI 3,5-P2 phosphatase | H2O [vacuolar membrane] + 1-phosphatidyl-1D-myo-inositol 3,5-bisphosphate [vacuolar membrane] + 0.030002 prot_Q6C3P9 [cytoplasm] + 0.029252 prot_Q6CDN0 [cytoplasm] -> 1-phosphatidyl-1D-myo-inositol 3-phosphate [vacuolar membrane] + phosphate [vacuolar membrane] | several | - | YALI0E33099g and YALI0B22682g | -
phosphatidylinositol 3-kinase | ATP [vacuolar membrane] + 1-phosphatidyl-1D-myo-inositol [vacuolar membrane] + 258234 prot_Q6C3L7 [cytoplasm] -> 1-phosphatidyl-1D-myo-inositol 3-phosphate [vacuolar membrane] + ADP [vacuolar membrane] + H+_p+1 [vacuolar membrane] | several | - | YALI0E33774g | -
1-phosphatidylinositol-3-phosphate 5-kinase | 1-phosphatidyl-1D-myo-inositol 3-phosphate [cell envelope] + ATP [cell envelope] + 22.8431 prot_Q6C0L8 [cytoplasm] -> 1-phosphatidyl-1D-myo-inositol 3,5-bisphosphate [cell envelope] + ADP [cell envelope] + H+_p+1 [cell envelope] | several | - | YALI0F23573g | -
PI 3,5-P2 phosphatase | H2O [cell envelope] + 1-phosphatidyl-1D-myo-inositol 3,5-bisphosphate [cell envelope] + 2.9876 prot_Q6CA28 [cytoplasm] -> phosphate [cell envelope] + 1-phosphatidyl-1D-myo-inositol 3-phosphate [cell envelope] | several | - | YALI0D06413g | -
PI 3-P phosphatase | H2O [cell envelope] + 1-phosphatidyl-1D-myo-inositol 3-phosphate [cell envelope] + 2.9876 prot_Q6CA28 [cytoplasm] -> phosphate [cell envelope] + 1-phosphatidyl-1D-myo-inositol [cell envelope] | several | - | YALI0D06413g | -
phosphatidylinositol 4-kinase | 1-phosphatidyl-1D-myo-inositol [cell envelope] + ATP [cell envelope] + 20.7828 prot_Q6C4B9 [cytoplasm] -> 1-phosphatidyl-1D-myo-inositol 4-phosphate [cell envelope] + ADP [cell envelope] + H+_p+1 [cell envelope] | several | - | YALI0E28153g | -
phosphatidylinositol-4-phosphate 5-kinase | 1-phosphatidyl-1D-myo-inositol 4-phosphate [cell envelope] + ATP [cell envelope] + 22.8431 prot_Q6C0L8 [cytoplasm] -> 1-phosphatidyl-1D-myo-inositol 4,5-bisphosphate [cell envelope] + ADP [cell envelope] + H+_p+1 [cell envelope] | several | - | YALI0F23573g | -
PI 4,5-P2 phosphatase | H2O [cell envelope] + 1-phosphatidyl-1D-myo-inositol 4,5-bisphosphate [cell envelope] + 2.9876 prot_Q6CA28 [cytoplasm] -> phosphate [cell envelope] + 1-phosphatidyl-1D-myo-inositol 4-phosphate [cell envelope] | several | - | YALI0D06413g | -
PI 4-P phosphatase | H2O [cell envelope] + 1-phosphatidyl-1D-myo-inositol 4-phosphate [cell envelope] + 2.9876 prot_Q6CA28 [cytoplasm] -> phosphate [cell envelope] + 1-phosphatidyl-1D-myo-inositol [cell envelope] | several | - | YALI0D06413g | -
phosphatidylinositol 4-kinase | 1-phosphatidyl-1D-myo-inositol [cell envelope] + ATP [cell envelope] + 8.65694 prot_Q6CI19 [cytoplasm] -> 1-phosphatidyl-1D-myo-inositol 4-phosphate [cell envelope] + ADP [cell envelope] + H+_p+1 [cell envelope] | several | - | YALI0A02453g | -
PI phospholipase B | H2O [cell envelope] + 1-phosphatidyl-1D-myo-inositol [cell envelope] + 0.00978312 prot_Q6C5Q6 [cytoplasm] -> fatty acid [cell envelope] + 1-acylglycerophosphoinositol [cell envelope] + H+_p+1 [cell envelope] | several | - | YALI0E16060g | -
PI phospholipase B | H2O [cell envelope] + 1-phosphatidyl-1D-myo-inositol [cell envelope] + 0.00884121 prot_Q6C9U9 [cytoplasm] -> fatty acid [cell envelope] + 1-acylglycerophosphoinositol [cell envelope] + H+_p+1 [cell envelope] | several | - | YALI0D08206g | -
PI phospholipase B | H2O [cell envelope] + 1-phosphatidyl-1D-myo-inositol [cell envelope] + 0.00857286 prot_B5FVA8 [cytoplasm] -> fatty acid [cell envelope] + 1-acylglycerophosphoinositol [cell envelope] + H+_p+1 [cell envelope] | several | - | YALI0B01771g | -
PI phospholipase B | H2O [cell envelope] + 1-phosphatidyl-1D-myo-inositol [cell envelope] + 0.00863066 prot_Q6C4Z3 [cytoplasm] -> fatty acid [cell envelope] + 1-acylglycerophosphoinositol [cell envelope] + H+_p+1 [cell envelope] | several | - | YALI0E22462g | -

Genes: YALI0E29161g, YALI0A02453g, YALI0F23573g, YALI0E28153g, YALI0F02937g, YALI0E16060g, YALI0D08206g, YALI0B01771g, YALI0E22462g, YALI0C04180g, YALI0D06413g, YALI0D05995g, YALI0F12177g, YALI0E33099g, YALI0B22682g, YALI0A04675g, YALI0F14025g, YALI0E07161g, YALI0B11286g, YALI0E16434g, YALI0B13464g, YALI0D04378g, YALI0B04312g, YALI0B02376g, YALI0E15180g, YALI0F09559g, YALI0E33774g